One subsystem of bin33_IDBA_re-assembly_contigs.fa_assembly.RAST.mdl (vicru93/Community-scale-metabolic-modelling-in-AD), a genome-scale metabolic model of an organism or community that the file does not name: 11 reactions and 27 genes.
The model file names no subsystems; reactions are grouped by the subsystem or pathway that their identifiers have in BiGG, VMH, KEGG or MetaCyc, so a group may be only a fragment of its pathway.

- H2O [cytosol] + ATP [cytosol] + Cd2+ [cytosol] => ADP [cytosol] + Phosphate [cytosol] + H+ [cytosol] + Cd2+ [extracellular space]. Cadmium-translocating P-type ATPase (EC 3.6.3.3, 3.6.3.46), encoded by bin33_IDBA_re-assembly_contigs.fa_assembly.RAST.CDS.1075 and bin33_IDBA_re-assembly_contigs.fa_assembly.RAST.CDS.1413 and bin33_IDBA_re-assembly_contigs.fa_assembly.RAST.CDS.1739. MetaNetX MNXR96495.
- H2O [cytosol] + ATP [cytosol] + Ni2+ [extracellular space] => ADP [cytosol] + Phosphate [cytosol] + H+ [cytosol] + Ni2+ [cytosol]. nickel transport via ABC system (EC 3.6.3.24), encoded by bin33_IDBA_re-assembly_contigs.fa_assembly.RAST.CDS.1551 and bin33_IDBA_re-assembly_contigs.fa_assembly.RAST.CDS.1551_mRNA. Rhea 15558; MetaNetX MNXR101959.
- H2O [cytosol] + ATP [cytosol] + Phosphate [extracellular space] => ADP [cytosol] + 2 Phosphate [cytosol] + H+ [cytosol]. phosphate-transporting ATPase (EC 3.6.3.27, 7.3.2.1), encoded by (bin33_IDBA_re-assembly_contigs.fa_assembly.RAST.CDS.1744 and bin33_IDBA_re-assembly_contigs.fa_assembly.RAST.CDS.1742_mRNA and bin33_IDBA_re-assembly_contigs.fa_assembly.RAST.CDS.1743_mRNA and bin33_IDBA_re-assembly_contigs.fa_assembly.RAST.CDS.1741 and bin33_IDBA_re-assembly_contigs.fa_assembly.RAST.CDS.1743 and bin33_IDBA_re-assembly_contigs.fa_assembly.RAST.CDS.1741_mRNA and bin33_IDBA_re-assembly_contigs.fa_assembly.RAST.CDS.1744_mRNA and bin33_IDBA_re-assembly_contigs.fa_assembly.RAST.CDS.1742) or (bin33_IDBA_re-assembly_contigs.fa_assembly.RAST.CDS.1989_mRNA and bin33_IDBA_re-assembly_contigs.fa_assembly.RAST.CDS.1487 and bin33_IDBA_re-assembly_contigs.fa_assembly.RAST.CDS.2171 and bin33_IDBA_re-assembly_contigs.fa_assembly.RAST.CDS.1989 and bin33_IDBA_re-assembly_contigs.fa_assembly.RAST.CDS.2171_mRNA and bin33_IDBA_re-assembly_contigs.fa_assembly.RAST.CDS.1487_mRNA). MetaNetX MNXR102870.
- H2O [cytosol] + ATP [cytosol] + Zn2+ [extracellular space] => ADP [cytosol] + Phosphate [cytosol] + Zn2+ [cytosol] + H+ [cytosol]. zinc transport via ABC system (EC 3.A.1.15.-, 7.2.2.s), encoded by bin33_IDBA_re-assembly_contigs.fa_assembly.RAST.CDS.1033_mRNA and bin33_IDBA_re-assembly_contigs.fa_assembly.RAST.CDS.1035_mRNA and bin33_IDBA_re-assembly_contigs.fa_assembly.RAST.CDS.1034 and bin33_IDBA_re-assembly_contigs.fa_assembly.RAST.CDS.1033 and bin33_IDBA_re-assembly_contigs.fa_assembly.RAST.CDS.1034_mRNA and bin33_IDBA_re-assembly_contigs.fa_assembly.RAST.CDS.1035. Rhea 29796; MetaNetX MNXR105281.
- Fe2+ [cytosol] <=> Fe2+ [extracellular space]. iron (II) transport via diffusion (extracellular to periplasm), encoded by bin33_IDBA_re-assembly_contigs.fa_assembly.RAST.CDS.1920_mRNA and bin33_IDBA_re-assembly_contigs.fa_assembly.RAST.CDS.1920. MetaNetX MNXR99505.
- H2O [cytosol] + ATP [cytosol] + Hg2+ [cytosol] => ADP [cytosol] + Phosphate [cytosol] + H+ [cytosol] + Hg2+ [extracellular space]. Mercury (Hg+2) ABC transporter (periplasm), encoded by bin33_IDBA_re-assembly_contigs.fa_assembly.RAST.CDS.1075 and bin33_IDBA_re-assembly_contigs.fa_assembly.RAST.CDS.1413 and bin33_IDBA_re-assembly_contigs.fa_assembly.RAST.CDS.1739. MetaNetX MNXR100623.
- H2O [cytosol] + ATP [cytosol] + fe3 [extracellular space] => ADP [cytosol] + Phosphate [cytosol] + H+ [cytosol] + fe3 [cytosol]. ATP phosphohydrolase (ferric-ion-transporting) (EC 3.6.3.30), no gene assigned. Rhea 12333; MetaNetX MNXR99525.
- O2 [extracellular space] => O2 [cytosol]. O2 transport via diffusion, no gene assigned. MetaNetX MNXR102090.
- Enterobactin + fe3 <=> Fe-enterochlin in the extracellular space. enterobactin Fe(III) binding (spontaneous), no gene assigned. MetaNetX MNXR135812.
- H2O [cytosol] + ATP [cytosol] + Sulfate [extracellular space] => ADP [cytosol] + Phosphate [cytosol] + Sulfate [cytosol] + H+ [cytosol]. sulfate-transporting ATPase (EC 3.6.3.25), no gene assigned.
- H+ [cytosol] + 2 Cl- [extracellular space] => H+ [extracellular space] + 2 Cl- [cytosol]. Chloride/proton antiport, no gene assigned. MetaNetX MNXR96796.

Genes: bin33_IDBA_re-assembly_contigs.fa_assembly.RAST.CDS.1075, bin33_IDBA_re-assembly_contigs.fa_assembly.RAST.CDS.1413, bin33_IDBA_re-assembly_contigs.fa_assembly.RAST.CDS.1739, bin33_IDBA_re-assembly_contigs.fa_assembly.RAST.CDS.1551, bin33_IDBA_re-assembly_contigs.fa_assembly.RAST.CDS.1551_mRNA, bin33_IDBA_re-assembly_contigs.fa_assembly.RAST.CDS.1744, bin33_IDBA_re-assembly_contigs.fa_assembly.RAST.CDS.1742_mRNA, bin33_IDBA_re-assembly_contigs.fa_assembly.RAST.CDS.1743_mRNA, bin33_IDBA_re-assembly_contigs.fa_assembly.RAST.CDS.1741, bin33_IDBA_re-assembly_contigs.fa_assembly.RAST.CDS.1743, bin33_IDBA_re-assembly_contigs.fa_assembly.RAST.CDS.1741_mRNA, bin33_IDBA_re-assembly_contigs.fa_assembly.RAST.CDS.1744_mRNA, bin33_IDBA_re-assembly_contigs.fa_assembly.RAST.CDS.1742, bin33_IDBA_re-assembly_contigs.fa_assembly.RAST.CDS.1989_mRNA, bin33_IDBA_re-assembly_contigs.fa_assembly.RAST.CDS.1487, bin33_IDBA_re-assembly_contigs.fa_assembly.RAST.CDS.2171, bin33_IDBA_re-assembly_contigs.fa_assembly.RAST.CDS.1989, bin33_IDBA_re-assembly_contigs.fa_assembly.RAST.CDS.2171_mRNA, bin33_IDBA_re-assembly_contigs.fa_assembly.RAST.CDS.1487_mRNA, bin33_IDBA_re-assembly_contigs.fa_assembly.RAST.CDS.1033_mRNA, bin33_IDBA_re-assembly_contigs.fa_assembly.RAST.CDS.1035_mRNA, bin33_IDBA_re-assembly_contigs.fa_assembly.RAST.CDS.1034, bin33_IDBA_re-assembly_contigs.fa_assembly.RAST.CDS.1033, bin33_IDBA_re-assembly_contigs.fa_assembly.RAST.CDS.1034_mRNA, bin33_IDBA_re-assembly_contigs.fa_assembly.RAST.CDS.1035, bin33_IDBA_re-assembly_contigs.fa_assembly.RAST.CDS.1920_mRNA, bin33_IDBA_re-assembly_contigs.fa_assembly.RAST.CDS.1920

Subsystem: Inorganic Ion Transport and Metabolism